A KEGG organism pathway
Organism: Corynebacterium minutissimum (Prokaryotes > Bacteria > Actinomycetota > Corynebacterium)
Genes are placed on KEGG's reference pathway by orthology. The organism may not use every step.

## Reaction sequence 1
Step 1: beta-D-Glucose 6-phosphate <=> D-Glucono-1,5-lactone 6-phosphate. beta-D-Glucose 6-phosphate + NADP+ <=> D-Glucono-1,5-lactone 6-phosphate + NADPH + H+ (R02736, EC 1.1.1.363, 1.1.1.49). Catalysed by glucose-6-phosphate 1-dehydrogenase: zwf (NCTC10288_01319). Alternatively: beta-D-Glucose 6-phosphate + NAD+ <=> D-Glucono-1,5-lactone 6-phosphate + NADH + H+ (R10907, EC 1.1.1.363). Catalysed by glucose-6-phosphate 1-dehydrogenase: zwf.
Step 2: D-Glucono-1,5-lactone 6-phosphate <=> 6-Phospho-D-gluconate. D-Glucono-1,5-lactone 6-phosphate + H2O <=> 6-Phospho-D-gluconate (R02035, EC 3.1.1.31). Catalysed by 6-phosphogluconolactonase: pgl (NCTC10288_01321).
Step 3: 6-Phospho-D-gluconate <=> D-Ribulose 5-phosphate. 6-Phospho-D-gluconate + NADP+ <=> D-Ribulose 5-phosphate + CO2 + NADPH + H+ (R01528, EC 1.1.1.44). Catalysed by 6-phosphogluconate dehydrogenase: gnd (NCTC10288_01224). Alternatively: 6-Phospho-D-gluconate + NAD+ <=> D-Ribulose 5-phosphate + CO2 + NADH + H+ (R10221, EC 1.1.1.343). Catalysed by 6-phosphogluconate dehydrogenase: gnd.
Step 4: D-Ribulose 5-phosphate <=> D-Xylulose 5-phosphate (R01529, EC 5.1.3.1). Catalysed by ribulose-phosphate 3-epimerase: rpe (NCTC10288_01335).
Step 5: From the product of step 3: D-Ribulose 5-phosphate <=> D-Ribose 5-phosphate. D-Ribose 5-phosphate <=> D-Ribulose 5-phosphate (R01056, EC 5.3.1.6). Catalysed by ribose 5-phosphate isomerase B: rpi (NCTC10288_00535).
Step 6: D-Ribose 5-phosphate + D-Xylulose 5-phosphate <=> Sedoheptulose 7-phosphate + D-Glyceraldehyde 3-phosphate. Sedoheptulose 7-phosphate + D-Glyceraldehyde 3-phosphate <=> D-Ribose 5-phosphate + D-Xylulose 5-phosphate (R01641, EC 2.2.1.1). Catalysed by transketolase: tkt (NCTC10288_01317).
Step 7: Sedoheptulose 7-phosphate + D-Glyceraldehyde 3-phosphate <=> D-Erythrose 4-phosphate + D-Fructose 6-phosphate (R08575, EC 2.2.1.2). Catalysed by transaldolase: tal (NCTC10288_01318).
Step 8: D-Erythrose 4-phosphate + D-Xylulose 5-phosphate <=> D-Fructose 6-phosphate + D-Glyceraldehyde 3-phosphate. D-Fructose 6-phosphate + D-Glyceraldehyde 3-phosphate <=> D-Erythrose 4-phosphate + D-Xylulose 5-phosphate (R01067, EC 2.2.1.1). Catalysed by transketolase: tkt.
Step 9: D-Fructose 6-phosphate <=> alpha-D-Glucose 6-phosphate. alpha-D-Glucose 6-phosphate <=> D-Fructose 6-phosphate (R13199, EC 5.3.1.9). Catalysed by glucose-6-phosphate isomerase: pgi (NCTC10288_01732).
Step 10: alpha-D-Glucose 6-phosphate <=> beta-D-Glucose 6-phosphate (R02739, EC 5.3.1.9). Catalysed by glucose-6-phosphate isomerase: pgi.

## Reaction sequence 2 (genes listed for only part of it)
Step 1: Oxaloacetate + Propanoyl-CoA <=> 2-Methylcitrate. 2-Methylcitrate + CoA <=> Propanoyl-CoA + Oxaloacetate + H2O (R00931, EC 2.3.3.5). Catalysed by 2-methylcitrate synthase: prpC (NCTC10288_02000).
Step 2: 2-Methylcitrate <=> 2-Methyl-trans-aconitate. Reaction R11263. No gene is listed for this step.
Step 3: 2-Methyl-trans-aconitate <=> (Z)-But-2-ene-1,2,3-tricarboxylate. Reaction R11264. No gene is listed for this step.
* Alternative to steps 2-3: 2-Methylcitrate <=> (Z)-But-2-ene-1,2,3-tricarboxylate. 2-Methylcitrate <=> (Z)-But-2-ene-1,2,3-tricarboxylate + H2O (R04424, EC 4.2.1.79). Catalysed by 2-methylcitrate dehydratase: prpD (NCTC10288_02002).
Step 4: (Z)-But-2-ene-1,2,3-tricarboxylate <=> (2S,3R)-3-Hydroxybutane-1,2,3-tricarboxylate. (2S,3R)-3-Hydroxybutane-1,2,3-tricarboxylate <=> (Z)-But-2-ene-1,2,3-tricarboxylate + H2O (R04425, EC 4.2.1.99). Catalysed by aconitate hydratase A / 2-methylisocitrate dehydratase: acn (NCTC10288_01290).
Step 5: (2S,3R)-3-Hydroxybutane-1,2,3-tricarboxylate <=> Succinate. (2S,3R)-3-Hydroxybutane-1,2,3-tricarboxylate <=> Pyruvate + Succinate (R00409, EC 4.1.3.30). Catalysed by methylisocitrate lyase: prpB (NCTC10288_02001).
Step 6: Succinate <=> Fumarate. Quinone + Succinate <=> Hydroquinone + Fumarate (R02164, EC 1.3.5.1). Catalysed by succinate dehydrogenase flavoprotein subunit: sdhA (NCTC10288_02267); succinate dehydrogenase iron-sulfur subunit: sdhB (NCTC10288_02266); succinate dehydrogenase cytochrome b subunit: sdhC (NCTC10288_02268).
Step 7: Fumarate <=> (S)-Malate. (S)-Malate <=> Fumarate + H2O (R01082, EC 4.2.1.2). Catalysed by fumarate hydratase, class II: fumC (NCTC10288_01608).
Step 8: (S)-Malate <=> Oxaloacetate. (S)-Malate + NAD+ <=> Oxaloacetate + NADH + H+ (R00342, EC 1.1.1.37). Catalysed by malate dehydrogenase: mdh (NCTC10288_00559). Alternatively: (S)-Malate + Quinone <=> Oxaloacetate + Hydroquinone (R00361, EC 1.1.5.4). Catalysed by malate dehydrogenase (quinone): mqo (NCTC10288_00938).

## Reaction sequence 3
Step 1: Acetyl-CoA <=> Acetyl phosphate. Acetyl-CoA + Orthophosphate <=> CoA + Acetyl phosphate (R00230, EC 2.3.1.8). Catalysed by phosphate acetyltransferase: eutD (NCTC10288_00278).
Step 2: Acetyl phosphate <=> Acetate. ATP + Acetate <=> ADP + Acetyl phosphate (R00315, EC 2.7.2.1). Catalysed by acetate kinase: ack (NCTC10288_00279).

## Reaction sequence 4 (genes listed for only part of it)
Step 1: CO2 + D-Ribulose 1,5-bisphosphate <=> 3-Phospho-D-glycerate. Reaction R00024. No gene is listed for this step.
Step 2: 3-Phospho-D-glycerate <=> 3-Phospho-D-glyceroyl phosphate. ATP + 3-Phospho-D-glycerate <=> ADP + 3-Phospho-D-glyceroyl phosphate (R01512, EC 2.7.2.3). Catalysed by phosphoglycerate kinase: pgk (NCTC10288_01324).
Step 3: 3-Phospho-D-glyceroyl phosphate <=> D-Glyceraldehyde 3-phosphate. D-Glyceraldehyde 3-phosphate + Orthophosphate + NAD+ <=> 3-Phospho-D-glyceroyl phosphate + NADH + H+ (R01061, EC 1.2.1.12). Catalysed by glyceraldehyde 3-phosphate dehydrogenase (phosphorylating): gapA (NCTC10288_01325), gapB (NCTC10288_01656).
Step 4: D-Glyceraldehyde 3-phosphate <=> Glycerone phosphate (R01015, EC 5.3.1.1). Catalysed by triosephosphate isomerase (TIM): tpiA (NCTC10288_01323).
Step 5: D-Glyceraldehyde 3-phosphate + Glycerone phosphate <=> D-Fructose 1,6-bisphosphate. D-Fructose 1,6-bisphosphate <=> Glycerone phosphate + D-Glyceraldehyde 3-phosphate (R01068, EC 4.1.2.13). Catalysed by fructose-bisphosphate aldolase, class II: fda (NCTC10288_00267).
Step 6: D-Fructose 1,6-bisphosphate <=> D-Fructose 6-phosphate. D-Fructose 1,6-bisphosphate + H2O <=> D-Fructose 6-phosphate + Orthophosphate (R00762, EC 3.1.3.11). Catalysed by fructose-1,6-bisphosphatase II: glpX (NCTC10288_01607).
Step 7: D-Fructose 6-phosphate + D-Glyceraldehyde 3-phosphate <=> D-Erythrose 4-phosphate + D-Xylulose 5-phosphate. Reaction R01067 (tkt), as in step 8 of reaction sequence 1.
Step 8: D-Erythrose 4-phosphate + Glycerone phosphate <=> Sedoheptulose 1,7-bisphosphate. Sedoheptulose 1,7-bisphosphate <=> Glycerone phosphate + D-Erythrose 4-phosphate (R01829, EC 4.1.2.13). Catalysed by fructose-bisphosphate aldolase, class II: fda.
Step 9: From the product of step 7: D-Erythrose 4-phosphate + D-Fructose 6-phosphate <=> Sedoheptulose 7-phosphate + D-Glyceraldehyde 3-phosphate. Reaction R08575 (tal), as in step 7 of reaction sequence 1.
Step 10: From the product of step 8: Sedoheptulose 1,7-bisphosphate <=> Sedoheptulose 7-phosphate. Reaction R01845. No gene is listed for this step.
Step 11: Sedoheptulose 7-phosphate + D-Glyceraldehyde 3-phosphate <=> D-Ribose 5-phosphate + D-Xylulose 5-phosphate. Reaction R01641 (tkt), as in step 6 of reaction sequence 1.
Step 12: D-Ribose 5-phosphate <=> D-Ribulose 5-phosphate. Reaction R01056 (rpi), as in step 5 of reaction sequence 1.
Step 13: From the product of step 11: D-Xylulose 5-phosphate <=> D-Ribulose 5-phosphate. Reaction R01529 (rpe), as in step 4 of reaction sequence 1.
Step 14: D-Ribulose 5-phosphate <=> D-Ribulose 1,5-bisphosphate. Reaction R01523. No gene is listed for this step.

## Reaction sequence 5 (genes listed for only part of it)
Step 1: Acetyl-CoA <=> Pyruvate. Reaction R01196 or R10866. No gene is listed for this step.
Step 2: Pyruvate <=> Phosphoenolpyruvate. Reaction R00199 or R00206. No gene is listed for this step.
Step 3: Phosphoenolpyruvate <=> Oxaloacetate. Orthophosphate + Oxaloacetate <=> H2O + Phosphoenolpyruvate + CO2 (R00345, EC 4.1.1.31). Catalysed by phosphoenolpyruvate carboxylase: ppc (NCTC10288_02023).
* Alternative to steps 2-3: Pyruvate <=> Oxaloacetate. ATP + Pyruvate + HCO3- <=> ADP + Orthophosphate + Oxaloacetate (R00344, EC 6.4.1.1). Catalysed by pyruvate carboxylase: pyc (NCTC10288_01997).
Step 4: Oxaloacetate <=> (S)-Malate. Reaction R00342 (mdh), as in step 8 of reaction sequence 2.
Step 5: (S)-Malate <=> Fumarate. Reaction R01082 (fumC), as in step 7 of reaction sequence 2.
Step 6: Fumarate <=> Succinate. Reaction R02164 (sdhA, sdhB, sdhC), as in step 6 of reaction sequence 2.
Step 7: Succinate <=> Succinyl-CoA. Reaction R00405. No gene is listed for this step.
Step 8: Succinyl-CoA <=> 2-Oxoglutarate. Reaction R01197. No gene is listed for this step.
Step 9: 2-Oxoglutarate <=> Isocitrate. Isocitrate + NADP+ <=> 2-Oxoglutarate + CO2 + NADPH + H+ (R00267, EC 1.1.1.42). Catalysed by isocitrate dehydrogenase: icd (NCTC10288_02019).
Step 10: Isocitrate <=> cis-Aconitate. Isocitrate <=> cis-Aconitate + H2O (R01900, EC 4.2.1.3). Catalysed by aconitate hydratase: acn.
Step 11: cis-Aconitate <=> Citrate. Citrate <=> cis-Aconitate + H2O (R01325, EC 4.2.1.3). Catalysed by aconitate hydratase: acn.
Step 12: Citrate <=> (3S)-Citryl-CoA. Reaction R01322. No gene is listed for this step.
Step 13: (3S)-Citryl-CoA <=> Oxaloacetate + Acetyl-CoA. Reaction R00354. No gene is listed for this step.

## Reaction sequence 6 (genes listed for only part of it)
Step 1: Phenylacetic acid <=> Phenylacetyl-CoA. ATP + Phenylacetic acid + CoA <=> AMP + Diphosphate + Phenylacetyl-CoA (R02539, EC 6.2.1.30). Catalysed by phenylacetate-CoA ligase: paaK (NCTC10288_00096).
Step 2: Phenylacetyl-CoA <=> 2-(1,2-Epoxy-1,2-dihydrophenyl)acetyl-CoA. Phenylacetyl-CoA + Oxygen + NADPH + H+ <=> 2-(1,2-Epoxy-1,2-dihydrophenyl)acetyl-CoA + H2O + NADP+ (R09838, EC 1.14.13.149). Catalysed by ring-1,2-phenylacetyl-CoA epoxidase subunit PaaA: paaA (NCTC10288_00093); ring-1,2-phenylacetyl-CoA epoxidase subunit PaaB: paaB (NCTC10288_00092); ring-1,2-phenylacetyl-CoA epoxidase subunit PaaC: paaC (NCTC10288_00091); ring-1,2-phenylacetyl-CoA epoxidase subunit PaaD: NCTC10288_00090; ring-1,2-phenylacetyl-CoA epoxidase subunit PaaE: hmp (NCTC10288_00089).
Step 3: 2-(1,2-Epoxy-1,2-dihydrophenyl)acetyl-CoA <=> 2-Oxepin-2(3H)-ylideneacetyl-CoA. Reaction R09837. No gene is listed for this step.
Step 4: 2-Oxepin-2(3H)-ylideneacetyl-CoA <=> 3-Oxo-5,6-dehydrosuberyl-CoA semialdehyde. 2-Oxepin-2(3H)-ylideneacetyl-CoA + H2O <=> 3-Oxo-5,6-dehydrosuberyl-CoA semialdehyde (R09836, EC 3.3.2.12). Catalysed by oxepin-CoA hydrolase / 3-oxo-5,6-dehydrosuberyl-CoA semialdehyde dehydrogenase: boxD (NCTC10288_00077).
Step 5: 3-Oxo-5,6-dehydrosuberyl-CoA semialdehyde <=> 3-Oxo-5,6-dehydrosuberyl-CoA. 3-Oxo-5,6-dehydrosuberyl-CoA semialdehyde + NADP+ + H2O <=> 3-Oxo-5,6-dehydrosuberyl-CoA + NADPH + H+ (R09820, EC 1.2.1.91). Catalysed by oxepin-CoA hydrolase / 3-oxo-5,6-dehydrosuberyl-CoA semialdehyde dehydrogenase: boxD.
Step 6: 3-Oxo-5,6-dehydrosuberyl-CoA <=> 5-Carboxy-2-pentenoyl-CoA. Reaction R09839. No gene is listed for this step.
Step 7: 5-Carboxy-2-pentenoyl-CoA <=> (3S)-3-Hydroxyadipyl-CoA. Reaction R06942. No gene is listed for this step.
Step 8: (3S)-3-Hydroxyadipyl-CoA <=> 3-Oxoadipyl-CoA. (3S)-3-Hydroxyadipyl-CoA + NAD+ <=> 3-Oxoadipyl-CoA + NADH + H+ (R06941, EC 1.1.1.157). Catalysed by 3-hydroxybutyryl-CoA dehydrogenase: fadB2 (NCTC10288_00085).
Step 9: 3-Oxoadipyl-CoA <=> Succinyl-CoA. Reaction R00829. No gene is listed for this step.

## Reaction sequence 7 (genes listed for only part of it)
Step 1: Sulfate <=> Adenylyl sulfate. ATP + Sulfate <=> Diphosphate + Adenylyl sulfate (R00529, EC 2.7.7.4). Catalysed by sulfate adenylyltransferase subunit 1: cysN (NCTC10288_00243); sulfate adenylyltransferase subunit 2: cysD (NCTC10288_00242).
Step 2: Adenylyl sulfate <=> 3'-Phosphoadenylyl sulfate. Reaction R00509. No gene is listed for this step.
Step 3: 3'-Phosphoadenylyl sulfate <=> Sulfite. Thioredoxin + 3'-Phosphoadenylyl sulfate <=> Thioredoxin disulfide + Sulfite + Adenosine 3',5'-bisphosphate (R02021, EC 1.8.4.8). Catalysed by phosphoadenosine phosphosulfate reductase: cysH (NCTC10288_00241).
Step 4: Sulfite <=> Hydrogen sulfide. Hydrogen sulfide + 6 Oxidized ferredoxin + 3 H2O <=> Sulfite + 6 Reduced ferredoxin + 6 H+ (R00859, EC 1.8.7.1). Catalysed by sulfite reductase (ferredoxin): cysI (NCTC10288_01870).

## Further reactions
* Acetyl-CoA <=> Malonyl-CoA. ATP + Acetyl-CoA + HCO3- <=> ADP + Orthophosphate + Malonyl-CoA (R00742, EC 6.4.1.2). Catalysed by acetyl-CoA/propionyl-CoA/long-chain acyl-CoA carboxylase, biotin carboxylase, biotin carboxyl carrier protein: accBC2 (NCTC10288_01952), accBC1 (NCTC10288_01994).
* Propenoyl-CoA <=> Propanoyl-CoA. Propanoyl-CoA + NADP+ <=> Propenoyl-CoA + NADPH + H+ (R00919, EC 1.3.1.-). Catalysed by acrylyl-CoA reductase (NADPH): adhT (NCTC10288_00100).
* Propanoyl-CoA <=> (S)-Methylmalonyl-CoA. ATP + Propanoyl-CoA + HCO3- <=> ADP + Orthophosphate + (S)-Methylmalonyl-CoA (R01859, EC 6.4.1.3). Catalysed by acetyl-CoA/propionyl-CoA/long-chain acyl-CoA carboxylase, biotin carboxylase, biotin carboxyl carrier protein: accBC2, accBC1; propionyl-CoA/long-chain acyl-CoA carboxylase carboxyl transferase subunit: dts2 (NCTC10288_01986), dts1 (NCTC10288_01987); acyl-CoA carboxylase epsilon subunit: accE (NCTC10288_01988).
* (S)-3-Hydroxybutanoyl-CoA <=> Acetoacetyl-CoA. (S)-3-Hydroxybutanoyl-CoA + NAD+ <=> Acetoacetyl-CoA + NADH + H+ (R01975, EC 1.1.1.35). Catalysed by 3-hydroxyacyl-CoA dehydrogenase: fadB (NCTC10288_01964).
* Acetoacetyl-CoA <=> Acetyl-CoA. 2 Acetyl-CoA <=> CoA + Acetoacetyl-CoA (R00238, EC 2.3.1.9). Catalysed by acetyl-CoA C-acetyltransferase: fadA2 (NCTC10288_00400), bktB (NCTC10288_01963).
* Oxaloacetate + Acetyl-CoA <=> Citrate. Citrate + CoA <=> Acetyl-CoA + H2O + Oxaloacetate (R00351, EC 2.3.3.1, 2.3.3.5). Catalysed by citrate synthase: gltA (NCTC10288_01768); 2-methylcitrate synthase: prpC.
* Isocitrate <=> Oxalosuccinate. Isocitrate + NADP+ <=> Oxalosuccinate + NADPH + H+ (R01899, EC 1.1.1.42). Catalysed by isocitrate dehydrogenase: icd.
* Oxalosuccinate <=> 2-Oxoglutarate. Oxalosuccinate <=> 2-Oxoglutarate + CO2 (R00268, EC 1.1.1.42). Catalysed by isocitrate dehydrogenase: icd.
* 2-Oxoglutarate <=> L-Glutamate. L-Glutamate + NADP+ + H2O <=> 2-Oxoglutarate + Ammonia + NADPH + H+ (R00248, EC 1.4.1.4). Catalysed by glutamate dehydrogenase (NADP+): gdh (NCTC10288_00874).
* 5-Aminopentanoate <=> 5-Oxopentanoate. 5-Aminopentanoate + 2-Oxoglutarate <=> 5-Oxopentanoate + L-Glutamate (R02274, EC 2.6.1.48). Catalysed by 4-aminobutyrate aminotransferase / (S)-3-amino-2-methylpropionate transaminase / 5-aminovalerate transaminase: gabT2 (NCTC10288_01891).
* 5-Oxopentanoate <=> Glutarate. 5-Oxopentanoate + NAD+ + H2O <=> Glutarate + NADH + H+ (R02401, EC 1.2.1.20). Catalysed by succinate-semialdehyde dehydrogenase / glutarate-semialdehyde dehydrogenase: gabD2_1 (NCTC10288_00054), gabD2_2 (NCTC10288_01589), gabD1 (NCTC10288_01885), gabD (NCTC10288_01890).
* Glutaryl-CoA <=> Crotonoyl-CoA. Glutaryl-CoA + Electron-transferring flavoprotein <=> Crotonoyl-CoA + Reduced electron-transferring flavoprotein + CO2 (R02488, EC 1.3.8.6). Catalysed by glutaryl-CoA dehydrogenase: fadE1 (NCTC10288_01893), NCTC10288_01966.
* Glycine <=> L-Serine. 5,10-Methylenetetrahydrofolate + Glycine + H2O <=> Tetrahydrofolate + L-Serine (R00945, EC 2.1.2.1). Catalysed by glycine hydroxymethyltransferase: glyA (NCTC10288_01617).
* D-Glycerate <=> 2-Phospho-D-glycerate. D-Glycerate + ATP <=> 2-Phospho-D-glycerate + ADP (R08572, EC 2.7.1.165). Catalysed by glycerate 2-kinase: glrK (NCTC10288_00873).
* 2-Phospho-D-glycerate <=> Phosphoenolpyruvate. 2-Phospho-D-glycerate <=> Phosphoenolpyruvate + H2O (R00658, EC 4.2.1.11). Catalysed by enolase 1/2/3: eno (NCTC10288_01634).
* Formate + Tetrahydrofolate <=> 10-Formyltetrahydrofolate. Tetrahydrofolate + Formate + ATP <=> ADP + Orthophosphate + 10-Formyltetrahydrofolate (R00943, EC 6.3.4.3). Catalysed by formate--tetrahydrofolate ligase: fhs (NCTC10288_01267).
* 10-Formyltetrahydrofolate <=> 5,10-Methenyltetrahydrofolate. 5,10-Methenyltetrahydrofolate + H2O <=> 10-Formyltetrahydrofolate + H+ (R01655, EC 3.5.4.9). Catalysed by methylenetetrahydrofolate dehydrogenase (NADP+) / methenyltetrahydrofolate cyclohydrolase: folD (NCTC10288_02039).
* 5,10-Methenyltetrahydrofolate <=> 5,10-Methylenetetrahydrofolate. 5,10-Methylenetetrahydrofolate + NADP+ <=> 5,10-Methenyltetrahydrofolate + NADPH (R01220, EC 1.5.1.5). Catalysed by methylenetetrahydrofolate dehydrogenase (NADP+) / methenyltetrahydrofolate cyclohydrolase: folD.
* 5,10-Methylenetetrahydrofolate <=> 5-Methyltetrahydrofolate. 5-Methyltetrahydrofolate + NAD+ <=> 5,10-Methylenetetrahydrofolate + NADH + H+ (R07168, EC 1.5.1.54). Catalysed by methylenetetrahydrofolate reductase (NADH): metF (NCTC10288_02516).
* (2R)-3-Sulfolactate <=> 3-Sulfopyruvate. (2R)-3-Sulfolactate + NAD+ <=> 3-Sulfopyruvate + NADH + H+ (R07136, EC 1.1.1.37). Catalysed by malate dehydrogenase: mdh.
* L-Aspartate <=> 4-Phospho-L-aspartate. ATP + L-Aspartate <=> ADP + 4-Phospho-L-aspartate (R00480, EC 2.7.2.4). Catalysed by aspartate kinase: lysC (NCTC10288_02357).
* 4-Phospho-L-aspartate <=> L-Aspartate 4-semialdehyde. L-Aspartate 4-semialdehyde + Orthophosphate + NADP+ <=> 4-Phospho-L-aspartate + NADPH + H+ (R02291, EC 1.2.1.11). Catalysed by aspartate-semialdehyde dehydrogenase: asd (NCTC10288_02356).
* 2-Hydroxy-5-carboxymethylmuconate semialdehyde <=> 5-Carboxymethyl-2-hydroxymuconate. 2-Hydroxy-5-carboxymethylmuconate semialdehyde + NAD+ + H2O <=> 5-Carboxymethyl-2-hydroxymuconate + NADH + H+ (R04418, EC 1.2.1.60). Catalysed by 5-carboxymethyl-2-hydroxymuconic-semialdehyde dehydrogenase: hpaE (NCTC10288_00050).
* Ascorbate <=> L-Ascorbate 6-phosphate. Protein N(pi)-phospho-L-histidine + Ascorbate <=> Protein histidine + L-Ascorbate 6-phosphate (R07671, EC 2.7.1.194). Catalysed by ascorbate PTS system EIIA or EIIAB component: ulaC (NCTC10288_01931); ascorbate PTS system EIIC component: ulaA (NCTC10288_01930).
* D-Fructose 6-phosphate <=> D-Fructose 1,6-bisphosphate. ATP + D-Fructose 6-phosphate <=> ADP + D-Fructose 1,6-bisphosphate (R00756, EC 2.7.1.11). Catalysed by ATP-dependent phosphofructokinase / diphosphate-dependent phosphofructokinase: pfkA (NCTC10288_01413).
* Nitrite <=> Nitric oxide. Nitric oxide + H2O + Ferricytochrome c <=> Nitrite + Ferrocytochrome c + H+ (R00783, EC 1.7.2.1). Catalysed by nitrite reductase (NO-forming): aniA_1 (NCTC10288_01482).
* Nitrite <=> Nitric oxide. Nitric oxide + H2O + Oxidized azurin <=> Nitrite + Reduced azurin + H+ (R00785, EC 1.7.2.1). Catalysed by nitrite reductase (NO-forming): aniA_1.
* Acetaldehyde <=> Acetate. Acetaldehyde + NADP+ + H2O <=> Acetate + NADPH + H+ (R00711, EC 1.2.1.-). Catalysed by aldehyde dehydrogenase: aldA_2 (NCTC10288_00255).
* Succinate <=> Succinyl-CoA. Succinyl-CoA + Acetate <=> Acetyl-CoA + Succinate (R10343, EC 2.8.3.18). Catalysed by succinyl-CoA:acetate CoA-transferase: cat1_1 (NCTC10288_00420).
* Pyruvate <=> Phosphoenolpyruvate. ATP + Pyruvate <=> ADP + Phosphoenolpyruvate (R00200, EC 2.7.1.40). Catalysed by pyruvate kinase: pyk_1 (NCTC10288_00869), pyk_2 (NCTC10288_02041).
* Pyruvate <=> Acetyl-CoA. Pyruvate + CoA + NAD+ <=> Acetyl-CoA + CO2 + NADH + H+ (R00209, EC 1.2.1.104). Catalysed by pyruvate dehydrogenase E1 component: aceE (NCTC10288_00732); dihydrolipoyl dehydrogenase: lpd (NCTC10288_02272); pyruvate dehydrogenase E2 component (dihydrolipoyllysine-residue acetyltransferase): aceF (NCTC10288_00770).
* Pyruvate <=> Acetyl-CoA. Acetyl-CoA + Formate <=> CoA + Pyruvate (R00212, EC 2.3.1.54). Catalysed by formate C-acetyltransferase: pflB (NCTC10288_00478).
* Pyruvate + Succinate semialdehyde <=> 2,4-Dihydroxyhept-2-enedioate. Succinate semialdehyde + Pyruvate <=> 2,4-Dihydroxyhept-2-enedioate (R01647, EC 4.1.2.52). Catalysed by 4-hydroxy-2-oxoheptanedioate aldolase: hpaI (NCTC10288_00053).
* Succinate semialdehyde <=> Succinate. Succinate semialdehyde + NAD+ + H2O <=> Succinate + NADH + H+ (R00713, EC 1.2.1.16). Catalysed by succinate-semialdehyde dehydrogenase / glutarate-semialdehyde dehydrogenase: gabD2_1, gabD2_2, gabD1, gabD.
* Succinate semialdehyde <=> Succinate. Succinate semialdehyde + NADP+ + H2O <=> Succinate + NADPH + H+ (R00714, EC 1.2.1.16, 1.2.1.79). Catalysed by succinate-semialdehyde dehydrogenase / glutarate-semialdehyde dehydrogenase: gabD2_1, gabD2_2, gabD1, gabD.
* (S)-3-Hydroxybutanoyl-CoA <=> Acetoacetyl-CoA. (S)-3-Hydroxybutanoyl-CoA + NADP+ <=> Acetoacetyl-CoA + NADPH + H+ (R01976, EC 1.1.1.157). Catalysed by 3-hydroxybutyryl-CoA dehydrogenase: fadB2.
* Oxaloacetate <=> Phosphoenolpyruvate. GTP + Oxaloacetate <=> GDP + Phosphoenolpyruvate + CO2 (R00431, EC 4.1.1.32). Catalysed by phosphoenolpyruvate carboxykinase (GTP): pck (NCTC10288_00207).
* Oxaloacetate <=> Phosphoenolpyruvate. ITP + Oxaloacetate <=> IDP + Phosphoenolpyruvate + CO2 (R00726, EC 4.1.1.32). Catalysed by phosphoenolpyruvate carboxykinase (GTP): pck.
* 2-Oxoglutarate <=> Succinyl-CoA. 2-Oxoglutarate + CoA + NAD+ <=> Succinyl-CoA + CO2 + NADH + H+ (R08549, EC 1.2.1.105). Catalysed by dihydrolipoyl dehydrogenase: lpd; multifunctional 2-oxoglutarate metabolism enzyme: kgd (NCTC10288_01533).
* 4-Aminobutanoate <=> Succinate semialdehyde. 4-Aminobutanoate + 2-Oxoglutarate <=> Succinate semialdehyde + L-Glutamate (R01648, EC 2.6.1.19). Catalysed by 4-aminobutyrate aminotransferase / (S)-3-amino-2-methylpropionate transaminase / 5-aminovalerate transaminase: gabT2.
* L-Glutamate <=> L-Glutamyl-tRNA(Glu). tRNA(Glu) + L-Glutamate + ATP <=> L-Glutamyl-tRNA(Glu) + Diphosphate + AMP (R05578, EC 6.1.1.17). Catalysed by glutamyl-tRNA synthetase: gltX_1 (NCTC10288_01382), gltX_2 (NCTC10288_02374).
* L-Glutamyl-tRNA(Glu) <=> (S)-4-Amino-5-oxopentanoate. L-Glutamyl-tRNA(Glu) + NADPH + H+ <=> (S)-4-Amino-5-oxopentanoate + tRNA(Glu) + NADP+ (R04109, EC 1.2.1.70). Catalysed by glutamyl-tRNA reductase: hemA (NCTC10288_02231).
* (S)-4-Amino-5-oxopentanoate <=> 5-Aminolevulinate. 5-Aminolevulinate <=> (S)-4-Amino-5-oxopentanoate (R02272, EC 5.4.3.8). Catalysed by glutamate-1-semialdehyde 2,1-aminomutase: hemL (NCTC10288_02210).
* 5-Aminolevulinate <=> Porphobilinogen. 2 5-Aminolevulinate <=> Porphobilinogen + 2 H2O (R00036, EC 4.2.1.24). Catalysed by porphobilinogen synthase: hemB (NCTC10288_02228).
* Porphobilinogen <=> Hydroxymethylbilane. 4 Porphobilinogen + H2O <=> Hydroxymethylbilane + 4 Ammonia (R00084, EC 2.5.1.61). Catalysed by hydroxymethylbilane synthase: hemC (NCTC10288_02230).
* Hydroxymethylbilane <=> Uroporphyrinogen III. Hydroxymethylbilane <=> Uroporphyrinogen III + H2O (R03165, EC 4.2.1.75). Catalysed by uroporphyrinogen III methyltransferase / synthase: hemD (NCTC10288_02229).
* Uroporphyrinogen III <=> Precorrin 2. 2 S-Adenosyl-L-methionine + Uroporphyrinogen III <=> 2 S-Adenosyl-L-homocysteine + Precorrin 2 (R03194, EC 2.1.1.107). Catalysed by uroporphyrin-III C-methyltransferase: cobA (NCTC10288_01866); uroporphyrinogen III methyltransferase / synthase: hemD.
* 3-Phospho-D-glycerate <=> 3-Phosphonooxypyruvate. 3-Phospho-D-glycerate + NAD+ <=> 3-Phosphonooxypyruvate + NADH + H+ (R01513, EC 1.1.1.95). Catalysed by D-3-phosphoglycerate dehydrogenase / 2-oxoglutarate reductase: serA (NCTC10288_01395).
* D-Fructose 6-phosphate <=> D-Fructose 1,6-bisphosphate. Diphosphate + D-Fructose 6-phosphate <=> Orthophosphate + D-Fructose 1,6-bisphosphate (R00764, EC 2.7.1.90). Catalysed by ATP-dependent phosphofructokinase / diphosphate-dependent phosphofructokinase: pfkA.
* D-Ribose 5-phosphate <=> 5-Phospho-alpha-D-ribose 1-diphosphate. ATP + D-Ribose 5-phosphate <=> AMP + 5-Phospho-alpha-D-ribose 1-diphosphate (R01049, EC 2.7.6.1). Catalysed by ribose-phosphate pyrophosphokinase: prsA (NCTC10288_01646).
* L-Serine <=> O-Acetyl-L-serine. L-Serine + Acetyl-CoA <=> O-Acetyl-L-serine + CoA (R00586, EC 2.3.1.30). Catalysed by serine O-acetyltransferase: cysE (NCTC10288_00428).
* Hydrogen sulfide + O-Acetyl-L-serine <=> Acetate + L-Cysteine. O-Acetyl-L-serine + Hydrogen sulfide <=> L-Cysteine + Acetate (R00897, EC 2.5.1.47). Catalysed by cysteine synthase: cysK (NCTC10288_00429).
* L-Serine <=> 5,10-Methylenetetrahydromethanopterin. L-Serine + 5,6,7,8-Tetrahydromethanopterin <=> 5,10-Methylenetetrahydromethanopterin + Glycine + H2O (R09099, EC 2.1.2.1). Catalysed by glycine hydroxymethyltransferase: glyA.
* 2-Phospho-D-glycerate <=> 3-Phospho-D-glycerate (R01518, EC 5.4.2.11). Catalysed by 2,3-bisphosphoglycerate-dependent phosphoglycerate mutase: gpmA (NCTC10288_02244).
* alpha-D-Glucose 6-phosphate <=> beta-D-Fructose 6-phosphate (R02740, EC 5.3.1.9). Catalysed by glucose-6-phosphate isomerase: pgi.
* 3-Fumarylpyruvate <=> Fumarate + Pyruvate. 3-Fumarylpyruvate + H2O <=> Fumarate + Pyruvate (R01085, EC 3.7.1.5). Catalysed by acylpyruvate hydrolase: hpaF (NCTC10288_01649).
* Phenol <=> Catechol. Phenol + Oxygen + NADPH + H+ <=> Catechol + NADP+ + H2O (R00815, EC 1.14.13.7). Catalysed by phenol 2-monooxygenase (NADPH): pcpB_1 (NCTC10288_00046).
* Formate <=> CO2. Formate + NAD+ <=> H+ + CO2 + NADH (R00519, EC 1.17.1.9). Catalysed by formate dehydrogenase major subunit: fdnG2 (NCTC10288_01581), fdnG1 (NCTC10288_01582); formate dehydrogenase iron-sulfur subunit: fdxH (NCTC10288_01580).
* 3-Cresol <=> 2,3-Dihydroxytoluene. 3-Cresol + Oxygen + NADPH + H+ <=> 2,3-Dihydroxytoluene + NADP+ + H2O (R03566, EC 1.14.13.7). Catalysed by phenol 2-monooxygenase (NADPH): pcpB_1.
* D-Gluconic acid <=> 6-Phospho-D-gluconate. ATP + D-Gluconic acid <=> ADP + 6-Phospho-D-gluconate (R01737, EC 2.7.1.12). Catalysed by gluconokinase: gntK (NCTC10288_01907).
* L-Aspartate 4-semialdehyde <=> (2S,4S)-4-Hydroxy-2,3,4,5-tetrahydrodipicolinate. L-Aspartate 4-semialdehyde + Pyruvate <=> (2S,4S)-4-Hydroxy-2,3,4,5-tetrahydrodipicolinate + H2O (R10147, EC 4.3.3.7). Catalysed by 4-hydroxy-tetrahydrodipicolinate synthase: dapA2 (NCTC10288_00964), dapA1 (NCTC10288_01920).
* 2-Oxohept-3-enedioate <=> 2,4-Dihydroxyhept-2-enedioate. 2-Oxohept-3-enedioate + H2O <=> 2,4-Dihydroxyhept-2-enedioate (R04132, EC 4.2.1.-). Catalysed by 2-oxo-hept-3-ene-1,7-dioate hydratase: hpaH (NCTC10288_00052).
* 3-Hydroxypimeloyl-CoA <=> 3-Oxopimeloyl-CoA. 3-Hydroxypimeloyl-CoA + NAD+ <=> 3-Oxopimeloyl-CoA + NADH + H+ (R05305, EC 1.1.1.35). Catalysed by 3-hydroxyacyl-CoA dehydrogenase: fadB.
* Ammonia <=> L-Glutamine. ATP + L-Glutamate + Ammonia <=> ADP + Orthophosphate + L-Glutamine (R00253, EC 6.3.1.2). Catalysed by glutamine synthetase: glnA2 (NCTC10288_00747), glnA1 (NCTC10288_00761).
* Acrylic acid <=> Acrylamide. Acrylic acid + Ammonia <=> Acrylamide + H2O (R05551, EC 3.5.1.4). Catalysed by amidase: amdA (NCTC10288_00171).
* 3'-Phosphoadenylyl sulfate <=> Adenylyl sulfate. 3'-Phosphoadenylyl sulfate + H2O <=> Adenylyl sulfate + Orthophosphate (R00508, EC 3.1.3.7). Catalysed by 3'(2'), 5'-bisphosphate nucleotidase: cysQ (NCTC10288_01738); bifunctional oligoribonuclease and PAP phosphatase NrnA: nrnA (NCTC10288_00951).
* O-Succinyl-L-homoserine + Hydrogen sulfide <=> L-Homocysteine + Succinate (R01288, EC 2.5.1.48). Catalysed by cystathionine gamma-synthase: metB (NCTC10288_00521).
* Thiosulfate <=> Sulfite. Thiosulfate + Cyanide ion <=> Sulfite + Thiocyanate (R01931, EC 2.8.1.1). Catalysed by thiosulfate/3-mercaptopyruvate sulfurtransferase: sseB1 (NCTC10288_00262), sseA (NCTC10288_01993).
* D-Glucose 1-phosphate <=> UDP-glucose. UTP + D-Glucose 1-phosphate <=> Diphosphate + UDP-glucose (R00289, EC 2.7.7.9). Catalysed by UTP--glucose-1-phosphate uridylyltransferase: galU_2 (NCTC10288_00711), galU_3 (NCTC10288_01696).
* UDP-glucose <=> UDP-glucuronate. UDP-glucose + H2O + 2 NAD+ <=> UDP-glucuronate + 2 NADH + 2 H+ (R00286, EC 1.1.1.22). Catalysed by UDPglucose 6-dehydrogenase: udgA (NCTC10288_00228).
* O-Phospho-L-serine <=> L-Serine. O-Phospho-L-serine + H2O <=> L-Serine + Orthophosphate (R00582, EC 3.1.3.3). Catalysed by phosphoserine phosphatase: serB_1 (NCTC10288_00460).
* Ethanol <=> Acetaldehyde. Ethanol + NADP+ <=> Acetaldehyde + NADPH + H+ (R00746, EC 1.1.1.2). Catalysed by alcohol dehydrogenase (NADP+): adhA (NCTC10288_01410).
* D-Fructose 1-phosphate <=> Glycerone phosphate. D-Fructose 1-phosphate <=> Glycerone phosphate + D-Glyceraldehyde (R02568, EC 4.1.2.13). Catalysed by fructose-bisphosphate aldolase, class II: fda.
* beta-D-Glucose <=> beta-D-Glucose 6-phosphate. ATP + beta-D-Glucose <=> ADP + beta-D-Glucose 6-phosphate (R01600, EC 2.7.1.2). Catalysed by glucokinase: glk (NCTC10288_00790), glcK (NCTC10288_01919).
* beta-D-Glucose <=> beta-D-Glucose 6-phosphate. Polyphosphate + beta-D-Glucose <=> Polyphosphate + beta-D-Glucose 6-phosphate (R02187, EC 2.7.1.63). Catalysed by polyphosphate glucokinase: ppgK (NCTC10288_01050).
* alpha-D-Glucose <=> alpha-D-Glucose 6-phosphate. ATP + alpha-D-Glucose <=> ADP + alpha-D-Glucose 6-phosphate (R01786, EC 2.7.1.2). Catalysed by glucokinase: glk, glcK.
* alpha-D-Glucose <=> alpha-D-Glucose 6-phosphate. Polyphosphate + alpha-D-Glucose <=> Polyphosphate + alpha-D-Glucose 6-phosphate (R02189, EC 2.7.1.63). Catalysed by polyphosphate glucokinase: ppgK.
* D-Glucose 1-phosphate <=> alpha-D-Glucose 6-phosphate (R00959, EC 5.4.2.2). Catalysed by phosphoglucomutase: pgm (NCTC10288_00443).
* Benzoyl phosphate <=> Benzoate. Benzoyl phosphate + H2O <=> Benzoate + Orthophosphate (R01421, EC 3.6.1.7). Catalysed by acylphosphatase: acyP (NCTC10288_00881).
* L-Homoserine <=> O-Phospho-L-homoserine. ATP + L-Homoserine <=> ADP + O-Phospho-L-homoserine (R01771, EC 2.7.1.39). Catalysed by homoserine kinase: thrB (NCTC10288_01488).
* O-Phospho-L-homoserine <=> L-Threonine. O-Phospho-L-homoserine + H2O <=> L-Threonine + Orthophosphate (R01466, EC 4.2.3.1). Catalysed by threonine synthase: thrC (NCTC10288_00752).
* L-Threonine <=> Glycine. L-Threonine <=> Glycine + Acetaldehyde (R00751, EC 4.1.2.48). Catalysed by threonine aldolase: ltaE (NCTC10288_02061).
* L-Homoserine <=> L-Aspartate 4-semialdehyde. L-Homoserine + NAD+ <=> L-Aspartate 4-semialdehyde + NADH + H+ (R01773, EC 1.1.1.3). Catalysed by homoserine dehydrogenase: hom (NCTC10288_01489).
* L-Homoserine <=> L-Aspartate 4-semialdehyde. L-Homoserine + NADP+ <=> L-Aspartate 4-semialdehyde + NADPH + H+ (R01775, EC 1.1.1.3). Catalysed by homoserine dehydrogenase: hom.
* L-Homoserine <=> O-Succinyl-L-homoserine. Succinyl-CoA + L-Homoserine <=> CoA + O-Succinyl-L-homoserine (R01777, EC 2.3.1.46). Catalysed by homoserine O-acetyltransferase/O-succinyltransferase: metX (NCTC10288_02037).
* (S)-Lactate <=> Pyruvate. (S)-Lactate + NAD+ <=> Pyruvate + NADH + H+ (R00703, EC 1.1.1.27). Catalysed by L-lactate dehydrogenase: ldh (NCTC10288_00166).
* N-Succinyl-LL-2,6-diaminoheptanedioate <=> LL-2,6-Diaminoheptanedioate. N-Succinyl-LL-2,6-diaminoheptanedioate + H2O <=> Succinate + LL-2,6-Diaminoheptanedioate (R02734, EC 3.5.1.18). Catalysed by succinyl-diaminopimelate desuccinylase: dapE_1 (NCTC10288_01552).
* LL-2,6-Diaminoheptanedioate <=> meso-2,6-Diaminoheptanedioate (R02735, EC 5.1.1.7). Catalysed by diaminopimelate epimerase: dapF (NCTC10288_00992).
* meso-2,6-Diaminoheptanedioate <=> L-Lysine. meso-2,6-Diaminoheptanedioate <=> L-Lysine + CO2 (R00451, EC 4.1.1.20). Catalysed by diaminopimelate decarboxylase: lysA (NCTC10288_01490).
* D-Fructose <=> D-Fructose 1-phosphate. Protein N(pi)-phospho-L-histidine + D-Fructose <=> Protein histidine + D-Fructose 1-phosphate (R03232, EC 2.7.1.202). Catalysed by fructose PTS system EIIBC or EIIC component: ptsF (NCTC10288_01000).
* D-Allose 6-phosphate <=> D-Allulose 6-phosphate (R09030, EC 5.3.1.6). Catalysed by ribose 5-phosphate isomerase B: rpi.
* O-Phospho-L-serine <=> 3-Phosphonooxypyruvate. O-Phospho-L-serine + 2-Oxoglutarate <=> 3-Phosphonooxypyruvate + L-Glutamate (R04173, EC 2.6.1.52). Catalysed by phosphoserine aminotransferase: serC (NCTC10288_01769).
* 2,3,4,5-Tetrahydrodipicolinate <=> (2S,4S)-4-Hydroxy-2,3,4,5-tetrahydrodipicolinate. 2,3,4,5-Tetrahydrodipicolinate + NAD+ + H2O <=> (2S,4S)-4-Hydroxy-2,3,4,5-tetrahydrodipicolinate + NADH + H+ (R04198, EC 1.17.1.8). Catalysed by 4-hydroxy-tetrahydrodipicolinate reductase: dapB (NCTC10288_00962).
* 2,3,4,5-Tetrahydrodipicolinate <=> (2S,4S)-4-Hydroxy-2,3,4,5-tetrahydrodipicolinate. 2,3,4,5-Tetrahydrodipicolinate + NADP+ + H2O <=> (2S,4S)-4-Hydroxy-2,3,4,5-tetrahydrodipicolinate + NADPH + H+ (R04199, EC 1.17.1.8). Catalysed by 4-hydroxy-tetrahydrodipicolinate reductase: dapB.
* 2,3,4,5-Tetrahydrodipicolinate <=> N-Succinyl-2-L-amino-6-oxoheptanedioate. Succinyl-CoA + 2,3,4,5-Tetrahydrodipicolinate + H2O <=> CoA + N-Succinyl-2-L-amino-6-oxoheptanedioate (R04365, EC 2.3.1.117). Catalysed by 2,3,4,5-tetrahydropyridine-2,6-dicarboxylate N-succinyltransferase: dapD (NCTC10288_01554).
* N-Succinyl-LL-2,6-diaminoheptanedioate <=> N-Succinyl-2-L-amino-6-oxoheptanedioate. N-Succinyl-LL-2,6-diaminoheptanedioate + 2-Oxoglutarate <=> N-Succinyl-2-L-amino-6-oxoheptanedioate + L-Glutamate (R04475, EC 2.6.1.17). Catalysed by acetylornithine/N-succinyldiaminopimelate aminotransferase: argD (NCTC10288_01163); N-succinyldiaminopimelate aminotransferase: dapC_2 (NCTC10288_01783).
* 2-Phenylacetamide <=> Phenylacetic acid. 2-Phenylacetamide + H2O <=> Phenylacetic acid + Ammonia (R02540, EC 3.5.1.4). Catalysed by amidase: amdA.
* Benzamide <=> Benzoate. Benzamide + H2O <=> Benzoate + Ammonia (R05590, EC 3.5.1.4). Catalysed by amidase: amdA.
* Trinitrotoluene <=> 4-Hydroxylamino-2,6-dinitrotoluene. Trinitrotoluene + 2 NADPH + 2 H+ <=> 4-Hydroxylamino-2,6-dinitrotoluene + 2 NADP+ + H2O (R08014, EC 1.-.-.-). Catalysed by N-ethylmaleimide reductase: nemA (NCTC10288_00987).
* Trinitrotoluene <=> 4-Hydroxylamino-2,6-dinitrotoluene. Trinitrotoluene + 2 NADH + 2 H+ <=> 4-Hydroxylamino-2,6-dinitrotoluene + 2 NAD+ + H2O (R08017, EC 1.-.-.-). Catalysed by N-ethylmaleimide reductase: nemA.
* Trinitrotoluene <=> 2-Hydroxylamino-4,6-dinitrotoluene. Trinitrotoluene + 2 NADH + 2 H+ <=> 2-Hydroxylamino-4,6-dinitrotoluene + 2 NAD+ + H2O (R08042, EC 1.-.-.-). Catalysed by N-ethylmaleimide reductase: nemA.
* Methanesulfonic acid <=> Sulfite. Methanesulfonic acid + Reduced FMN + Oxygen <=> FMN + Sulfite + H2O + Formaldehyde (R10206, EC 1.14.14.34, 1.14.14.5). Catalysed by FMN reductase: ssuE (NCTC10288_01108).

Name of this pathway: Microbial metabolism in diverse environments - Corynebacterium minutissimum
KEGG pathway cmin01120
Class: Pathway map

## Modules complete in this genome
* Pentose phosphate pathway (Pentose phosphate cycle) (M00004)
* Pentose phosphate pathway, oxidative phase, glucose-6P => ribulose-5P (M00006)
* Pentose phosphate pathway, non-oxidative phase, fructose-6P => ribose-5P (M00007)
* Phosphate acetyltransferase-acetate kinase pathway, acetyl-CoA => acetate (M00579)
* CAM (Crassulacean acid metabolism), dark (M00168)
* Methylcitrate cycle (M00982)

## Related pathways
* Glycolysis / Gluconeogenesis; Citrate cycle (TCA cycle); Pentose phosphate pathway; Fructose and mannose metabolism; Ascorbate and aldarate metabolism; Purine metabolism; Glycine, serine and threonine metabolism; Lysine biosynthesis; Lysine degradation; Tyrosine metabolism; Phenylalanine metabolism; Benzoate degradation; Inositol phosphate metabolism; Pyruvate metabolism; Aminobenzoate degradation; Glyoxylate and dicarboxylate metabolism; Nitrotoluene degradation; Styrene degradation; Methane metabolism; Carbon fixation by Calvin cycle; Other carbon fixation pathways; Vitamin B6 metabolism; Nicotinate and nicotinamide metabolism; Nitrogen metabolism; Sulfur metabolism
